One subsystem of AGORA2 Erysipelothrix rhusiopathiae str Fujisawa, a genome-scale metabolic model of Erysipelothrix rhusiopathiae str Fujisawa, version 2.01: 8 reactions and 7 genes.

1. acyl-carrier protein synthase, EC 2.7.8.7
   apoprotein + Coenzyme A → acyl carrier protein + proton + adenosine 3,5-bismonophosphate(4-)  (cytosol)

2. 2 dehydropantoate 2 reductase, EC 1.1.1.169
   2-Dehydropantoate + proton + Nicotinamide adenine dinucleotide phosphate - reduced ⇌ Nicotinamide adenine dinucleotide phosphate + (R)-Pantoate  (cytosol)
   Genes: ERH_RS06760

3. Pantothenate Kinase, EC 2.7.1.33
   ATP + (R)-Pantothenate → D-4-Phosphopantothenate + ADP + proton  (cytosol)
   Genes: ERH_RS00650 or ERH_RS00970

4. Phosphopantothenate-Cysteine Ligase, EC 6.3.2.-, 6.3.2.5
   D-4-Phosphopantothenate + ATP + L-cysteine → N-((R)-4-Phosphopantothenoyl)-L-cysteine + AMP + proton + Diphosphate  (cytosol)
   Genes: ERH_RS00660

5. Phosphopantothenoylcysteine Decarboxylase, EC 4.1.1.36
   N-((R)-4-Phosphopantothenoyl)-L-cysteine + proton → Carbon dioxide + Pantetheine 4-phosphate  (cytosol)
   Genes: ERH_RS00660 and ERH_RS00655

6. Phosphopantetheine Adenylyltransferase (Ec 2.7.7.3)
   ATP + proton + Pantetheine 4-phosphate → Dephospho-CoA + Diphosphate  (cytosol)
   Genes: ERH_RS05720

7. Dephospho Coenzyme A Kinase, EC 2.7.1.24
   ATP + Dephospho-CoA → ADP + Coenzyme A + proton  (cytosol)
   Genes: ERH_RS05125

8. (R)-4-Phosphopantothenate:L-Cysteine Ligase Ec:6.3.2.5
   D-4-Phosphopantothenate + CTP + L-cysteine → N-((R)-4-Phosphopantothenoyl)-L-cysteine + CMP + proton + Diphosphate  (cytosol)
   Genes: ERH_RS00660

Genes: ERH_RS05125, ERH_RS06760, ERH_RS00650, ERH_RS00970, ERH_RS00660, ERH_RS00655, ERH_RS05720

Subsystem: CoA synthesis